SRR9219937.asm1 (Gibbons-Lab/2021_microbiome_course_data): Carbohydrates and related molecules
Organism: an organism or community that the file does not name
17 reactions and 14 genes.
The model file names no subsystems; reactions are grouped by the subsystem or pathway that their identifiers have in BiGG, VMH, KEGG or MetaCyc, so a group may be only a fragment of its pathway.

1. Aldehyde dehydrogenase  propanal  NAD (ALDD3)
   H2O + NAD+ + Propanal -> 2 H+ + NADH + Propionate (n-C3:0)  (cytosol)
   Genes: k141_207_16

2. Aldehyde dehydrogenase  aminoacetaldehyde  NAD (ALDD31_1)
   Aminoacetaldehyde C2H5NO + H2O + NAD+ -> Glycine + 2 H+ + NADH  (cytosol)
   Genes: k141_207_16

3. Aldehyde dehydrogenase  pentanal  NAD (ALDD5), EC 1.2.1.19, 1.2.1.24, 1.2.1.3
   H2O + NAD+ + Pentanal -> 2 H+ + NADH + Pentanoate  (cytosol)
   Genes: k141_207_16

4. Aldehyde dehydrogenase  hexanal  NAD (ALDD6), EC 1.2.1.3, 1.2.1.36, 1.2.1.48, 1.2.1.5
   H2O + Hexanal + NAD+ -> 2 H+ + Hexanoate (n-C6:0) + NADH  (cytosol)
   Genes: k141_207_16

5. Beta glucosidase  cellobiose (BG_CELLB), EC 3.2.1.21, 3.2.1.74
   Cellobiose + H2O -> 2 D-Glucose  (extracellular space)
   Genes: k141_17_6 or k141_194_38

6. Beta glucosidase  methyl alpha D glucoside (BG_MADG), EC 3.2.1.21
   H2O + Alpha Methyl D glucoside -> D-Glucose + Methanol  (extracellular space)
   Genes: k141_17_6

7. Beta glucosidase (BG_MBDG), EC 3.2.1.21
   H2O + Beta Methylglucoside -> D-Glucose + Methanol  (extracellular space)
   Genes: k141_17_6

8. Galactarate dehydratase (GALCTD_1), EC 4.2.1.42
   D Galactarate -> 5 Dehydro 4 deoxy D glucarate + H2O  (cytosol)
   Genes: k141_141_56

9. 5 dehydro 4 deoxyglucarate aldolase (GLCRAL_1), EC 4.1.2.20
   5 Dehydro 4 deoxy D glucarate -> 2 Hydroxy 3 oxopropanoate + Pyruvate  (cytosol)

10. 2 hydroxy 3 oxopropionate reductase  NAD (HOXPRx), EC 1.1.1.60
   (R)-Glycerate + NAD+ <-> 2 Hydroxy 3 oxopropanoate + H+ + NADH  (cytosol)
   Genes: k141_141_53

11. Glucarate dehydratase (GLCRD_1), EC 4.2.1.40
   D-Glucarate -> 5 Dehydro 4 deoxy D glucarate + H2O  (cytosol)
   Genes: k141_217_65

12. Glyoxalate carboligase (GLXCBL), EC 4.1.1.47
   2 Glyoxylate + H+ -> 2 Hydroxy 3 oxopropanoate + CO2  (cytosol)
   Genes: k141_38_55

13. Inositol catabolic reactions  lumped (INSCR)
   2-Inosose + ATP -> ADP + Dihydroxyacetone phosphate + 2 H+ + Malonate semialdehyde  (cytosol)
   Genes: k141_141_67 and k141_176_20

14. Methyl cis aconitase (MCA)
   2-Methylcitrate <-> Methylisocitrate  (cytosol)
   Genes: k141_59_154

15. B phosphoglucomutase (PGMT_B), EC 5.4.2.6
   Beta D glucose 6 phosphate <-> Beta D Glucose 1 phosphate  (cytosol)
   Genes: k141_191_30 or k141_53_43

16. Salicin 6 phosphate glucohydrolase (S6PG), EC 3.2.1.86
   H2O + Salicin 6-phosphate -> 2 Hydroxymethyl phenol + D-Glucose 6-phosphate  (cytosol)
   Genes: k141_180_63 or k141_194_38 or (k141_180_63 and k141_194_38)

17. Tartrate decarboxylase (TARTDC), EC 4.1.1.73
   H+ + L-tartrate -> CO2 + (R)-Glycerate  (cytosol)
   Genes: k141_232_4

Genes: k141_207_16, k141_17_6, k141_194_38, k141_141_56, k141_217_65, k141_38_55, k141_141_53, k141_141_67, k141_176_20, k141_59_154, k141_191_30, k141_53_43, k141_180_63, k141_232_4